Nitrogen metabolism in Zymomonas mobilis subsp. mobilis ZM4 = ATCC 31821
Subsystem of iZM4_478 (cnapy-org/CNApy-projects), a genome-scale metabolic model of Zymomonas mobilis subsp. mobilis ZM4 = ATCC 31821. It holds 3 reactions and 6 genes.
The model file names no subsystems; reactions are grouped by the subsystem or pathway that their identifiers have in BiGG, VMH, KEGG or MetaCyc, so a group may be only a fragment of its pathway.

1. agmatine deiminase (AGMDA), EC 3.5.3.12
   Agmatine + H2O → N-Carbamoylputrescine + Ammonium  (cytoplasm)
   Genes: ZMO1369

2. nitrogenase (NIT1b), EC 1.18.6.1
   16 ATP + 4 Ferredoxin (reduced form 4:2) + 16 H2O + Nitrogen ⇌ 16 ADP + 4 Ferredoxin (oxidized form 4:2) + H2 + 6 H+ + 2 Ammonium + 16 Phosphate  (cytoplasm)
   Genes: ZMO1823 and ZMO1824 and ZMO1825

3. Nitrilase (NTRLASE), EC 3.5.5.1
   2 H2O + 3-Indoleacetonitrile ⇌ Indole-3-acetate + Ammonium  (cytoplasm)
   Genes: ZMO1207 or ZMO1439

Genes: ZMO1369, ZMO1823, ZMO1824, ZMO1825, ZMO1207, ZMO1439